# Nucleotide metabolism - Erwinia billingiae
KEGG pathway ebi01232
Organism: Erwinia billingiae (Prokaryotes > Bacteria > Enterobacteria > Erwinia)
The steps and any description are KEGG's general ones. This genome's genes are matched to them by orthology.
Class: Pathway map

[Deoxyribonucleotide biosynthesis, ADP/GDP/CDP/UDP => dATP/dGTP/dCTP/dUTP (module M00053, complete in this genome)]
(1) ADP => dADP. dADP + Thioredoxin disulfide + H2O <=> Thioredoxin + ADP (R02017, EC 1.17.4.1). Catalysed by ribonucleoside-diphosphate reductase alpha chain: nrdA (EbC_30430), nrdE (EbC_34420); ribonucleoside-diphosphate reductase beta chain: nrdB (EbC_30440), nrdF (EbC_34430).
(2) dADP <=> dATP. ATP + dADP <=> ADP + dATP (R01137, EC 2.7.4.6). Catalysed by nucleoside-diphosphate kinase: ndk (EbC_33800).
(3) New starting compound: GDP => dGDP. dGDP + Thioredoxin disulfide + H2O <=> GDP + Thioredoxin (R02019, EC 1.17.4.1). Catalysed by ribonucleoside-diphosphate reductase alpha chain: nrdA, nrdE; ribonucleoside-diphosphate reductase beta chain: nrdB, nrdF.
(4) dGDP <=> dGTP. ATP + dGDP <=> ADP + dGTP (R01857, EC 2.7.4.6). Catalysed by nucleoside-diphosphate kinase: ndk.
(5) New starting compound: CDP => dCDP. dCDP + Thioredoxin disulfide + H2O <=> Thioredoxin + CDP (R02024, EC 1.17.4.1). Catalysed by ribonucleoside-diphosphate reductase alpha chain: nrdA, nrdE; ribonucleoside-diphosphate reductase beta chain: nrdB, nrdF.
(6) dCDP <=> dCTP. ATP + dCDP <=> ADP + dCTP (R02326, EC 2.7.4.6). Catalysed by nucleoside-diphosphate kinase: ndk.
(7) New starting compound: UDP <=> dUDP. dUDP + Thioredoxin disulfide + H2O <=> Thioredoxin + UDP (R02018, EC 1.17.4.1). Catalysed by ribonucleoside-diphosphate reductase alpha chain: nrdA, nrdE; ribonucleoside-diphosphate reductase beta chain: nrdB, nrdF.
(8) dUDP <=> dUTP. ATP + dUDP <=> ADP + dUTP (R02331, EC 2.7.4.6). Catalysed by nucleoside-diphosphate kinase: ndk.

[Pyrimidine deoxyribonucleotide biosynthesis, UDP => dTTP (module M00938, complete in this genome)]
(1) UDP <=> dUDP. Reaction R02018 (nrdA, nrdE, nrdB, nrdF), as in step 7 of module M00053.
(2) dUDP <=> dUTP. Reaction R02331 (ndk), as in step 8 of module M00053.
(3) dUTP => dUMP. dUTP + H2O <=> dUMP + Diphosphate (R02100, EC 3.6.1.23). Catalysed by dUTP diphosphatase: dut (EbC_00590).
(4) dUMP => dTMP. dUMP + 5,10-Methylenetetrahydrofolate <=> Dihydrofolate + dTMP (R02101, EC 2.1.1.45). Catalysed by thymidylate synthase: thyA (EbC_35830).
(5) dTMP => dTDP. ATP + dTMP <=> ADP + dTDP (R02094, EC 2.7.4.9). Catalysed by dTMP kinase: tmk (EbC_16600).
(6) dTDP <=> dTTP. ATP + dTDP <=> ADP + dTTP (R02093, EC 2.7.4.6). Catalysed by nucleoside-diphosphate kinase: ndk.

[Guanine ribonucleotide biosynthesis, IMP => GDP,GTP (module M00050, complete in this genome)]
(1) IMP => Xanthosine 5'-phosphate. IMP + NAD+ + H2O <=> Xanthosine 5'-phosphate + NADH + H+ (R01130, EC 1.1.1.205). Catalysed by IMP dehydrogenase: imdH (EbC_33670).
(2) Xanthosine 5'-phosphate => GMP. ATP + Xanthosine 5'-phosphate + Ammonia <=> AMP + Diphosphate + GMP (R01230, EC 6.3.5.2). Catalysed by GMP synthase (glutamine-hydrolysing): EbC_26140, guaA (EbC_33660). Alternatively: ATP + Xanthosine 5'-phosphate + L-Glutamine + H2O <=> AMP + Diphosphate + GMP + L-Glutamate (R01231, EC 6.3.5.2). Catalysed by GMP synthase (glutamine-hydrolysing): EbC_26140, guaA.
(3) GMP <=> GDP. ATP + GMP <=> ADP + GDP (R00332, EC 2.7.4.8). Catalysed by guanylate kinase: gmk (EbC_00460).
(4) GDP <=> GTP. ATP + GDP <=> ADP + GTP (R00330, EC 2.7.4.6). Catalysed by nucleoside-diphosphate kinase: ndk.

[Pyrimidine ribonucleotide biosynthesis, UMP => UDP/UTP,CDP/CTP (module M00052, complete in this genome)]
(1) UMP <=> UDP. ATP + UMP <=> ADP + UDP (R00158, EC 2.7.4.22). Catalysed by uridylate kinase: pyrH (EbC_08120).
(2) UDP <=> UTP. ATP + UDP <=> ADP + UTP (R00156, EC 2.7.4.6). Catalysed by nucleoside-diphosphate kinase: ndk.
(3) UTP => CTP. ATP + UTP + Ammonia <=> ADP + Orthophosphate + CTP (R00571, EC 6.3.4.2). Catalysed by CTP synthase: pyrG (EbC_35450). Alternatively: ATP + UTP + L-Glutamine + H2O <=> ADP + Orthophosphate + CTP + L-Glutamate (R00573, EC 6.3.4.2). Catalysed by CTP synthase: pyrG.
(4) CTP <=> CDP. ATP + CDP <=> ADP + CTP (R00570, EC 2.7.4.6). Catalysed by nucleoside-diphosphate kinase: ndk.

[Adenine ribonucleotide degradation, AMP => Urate (module M00958, complete in this genome)]
(1) AMP => IMP. Reaction R00181. No gene is listed for this step.
(2) IMP => Inosine. IMP + H2O <=> Inosine + Orthophosphate (R01126, EC 3.1.3.5). Catalysed by 5'-nucleotidase: nagD (EbC_12670); 5'/3'-nucleotidase: surE (EbC_35250); 5'-nucleotidase / UDP-sugar diphosphatase: ushA (EbC_10580).
(3) From the substrate of step 1: AMP => Adenosine. AMP + H2O <=> Adenosine + Orthophosphate (R00183, EC 3.1.3.5). Catalysed by 5'-nucleotidase: nagD; 5'/3'-nucleotidase: surE; 5'-nucleotidase / UDP-sugar diphosphatase: ushA.
(4) Adenosine => Inosine. Adenosine + H2O <=> Inosine + Ammonia (R01560, EC 3.5.4.4). Catalysed by adenosine deaminase: add (EbC_19680); purine-nucleoside/S-methyl-5'-thioadenosine phosphorylase / adenosine deaminase: EbC_05250, EbC_34590.
(5) Inosine <=> Hypoxanthine. Inosine + Orthophosphate <=> Hypoxanthine + alpha-D-Ribose 1-phosphate (R01863, EC 2.4.2.1). Catalysed by purine-nucleoside phosphorylase: deoD (EbC_06110); purine-nucleoside/S-methyl-5'-thioadenosine phosphorylase / adenosine deaminase: EbC_05250, EbC_34590; purine/pyrimidine-nucleoside phosphorylase: EbC_09540.
(6) Hypoxanthine => Xanthine. Hypoxanthine + NAD+ + H2O <=> Xanthine + NADH + H+ (R01768, EC 1.17.1.4). Catalysed by xanthine dehydrogenase small subunit: EbC_22730; xanthine dehydrogenase large subunit: EbC_22720.
(7) Xanthine => Urate. Xanthine + NAD+ + H2O <=> Urate + NADH + H+ (R02103, EC 1.17.1.4). Catalysed by xanthine dehydrogenase small subunit: EbC_22730; xanthine dehydrogenase large subunit: EbC_22720.

[Adenine ribonucleotide biosynthesis, IMP => ADP,ATP (module M00049, complete in this genome)]
(1) IMP => N6-(1,2-Dicarboxyethyl)-AMP. GTP + IMP + L-Aspartate <=> GDP + Orthophosphate + N6-(1,2-Dicarboxyethyl)-AMP (R01135, EC 6.3.4.4). Catalysed by adenylosuccinate synthase: purA (EbC_04570).
(2) N6-(1,2-Dicarboxyethyl)-AMP => AMP. N6-(1,2-Dicarboxyethyl)-AMP <=> Fumarate + AMP (R01083, EC 4.3.2.2). Catalysed by adenylosuccinate lyase: purB (EbC_16890).
(3) AMP <=> ADP. ATP + AMP <=> 2 ADP (R00127, EC 2.7.4.3). Catalysed by adenylate kinase: adk (EbC_10530).
(4) ADP <=> ATP. ATP + NDP <=> ADP + Nucleoside triphosphate (R00331, EC 2.7.4.6). Catalysed by nucleoside-diphosphate kinase: ndk.

[Guanine ribonucleotide degradation, GMP => Urate (module M00959, complete in this genome)]
(1) GMP => Guanosine. GMP + H2O <=> Guanosine + Orthophosphate (R01227, EC 3.1.3.5). Catalysed by 5'-nucleotidase: nagD; 5'/3'-nucleotidase: surE; 5'-nucleotidase / UDP-sugar diphosphatase: ushA.
(2) Guanosine <=> Guanine. Guanosine + Orthophosphate <=> Guanine + alpha-D-Ribose 1-phosphate (R02147, EC 2.4.2.1). Catalysed by purine-nucleoside phosphorylase: deoD; purine-nucleoside/S-methyl-5'-thioadenosine phosphorylase / adenosine deaminase: EbC_05250, EbC_34590; purine/pyrimidine-nucleoside phosphorylase: EbC_09540.
(3) Guanine => Xanthine. Guanine + H2O <=> Xanthine + Ammonia (R01676, EC 3.5.4.3). Catalysed by guanine deaminase: guaD (EbC_22740).
(4) Xanthine => Urate. Reaction R02103 (EbC_22730, EbC_22720), as in step 7 of module M00958.

[Further reactions]
AMP => Adenine. AMP + H2O <=> Adenine + D-Ribose 5-phosphate (R00182, EC 3.2.2.4). Catalysed by AMP nucleosidase: amn (EbC_28650); pyrimidine/purine-5'-nucleotide nucleosidase: EbC_35630.
Adenine <=> AMP. AMP + Diphosphate <=> Adenine + 5-Phospho-alpha-D-ribose 1-diphosphate (R00190, EC 2.4.2.7). Catalysed by adenine phosphoribosyltransferase: apt (EbC_10430).
Adenine => Hypoxanthine. Adenine + H2O <=> Hypoxanthine + Ammonia (R01244, EC 3.5.4.2). Catalysed by adenine deaminase: ade (EbC_19590).
Hypoxanthine => IMP. IMP + Diphosphate <=> Hypoxanthine + 5-Phospho-alpha-D-ribose 1-diphosphate (R01132, EC 2.4.2.8). Catalysed by hypoxanthine phosphoribosyltransferase: hpt (EbC_07770).
GMP => IMP. IMP + Ammonia + NADP+ <=> GMP + NADPH + H+ (R01134, EC 1.7.1.7). Catalysed by GMP reductase: guaC (EbC_07350).
dGTP => Deoxyguanosine. dGTP + H2O <=> Deoxyguanosine + Triphosphate (R01856, EC 3.1.5.1). Catalysed by dGTPase: dgt (EbC_08030).
dGMP => Deoxyguanosine. dGMP + H2O <=> Deoxyguanosine + Orthophosphate (R01968, EC 3.1.3.5, 3.1.3.89). Catalysed by 5'-nucleotidase: nagD; 5'/3'-nucleotidase: surE; 5'-deoxynucleotidase: EbC_30820; 5'-nucleotidase / UDP-sugar diphosphatase: ushA.
Deoxyguanosine <=> Guanine. Deoxyguanosine + Orthophosphate <=> Guanine + 2-Deoxy-D-ribose 1-phosphate (R01969, EC 2.4.2.1). Catalysed by purine-nucleoside phosphorylase: deoD.
Guanine => GMP. GMP + Diphosphate <=> Guanine + 5-Phospho-alpha-D-ribose 1-diphosphate (R01229, EC 2.4.2.22, 2.4.2.8). Catalysed by hypoxanthine phosphoribosyltransferase: hpt; xanthine phosphoribosyltransferase: gpt (EbC_08820).
dGMP <=> dGDP. ATP + dGMP <=> ADP + dGDP (R02090, EC 2.7.4.8). Catalysed by guanylate kinase: gmk.
CMP => Cytosine. CMP + H2O <=> Cytosine + D-Ribose 5-phosphate (R00510, EC 3.2.2.10). Catalysed by pyrimidine/purine-5'-nucleotide nucleosidase: EbC_35630.
Cytosine => Uracil. Cytosine + H2O <=> Uracil + Ammonia (R00974, EC 3.5.4.1). Catalysed by cytosine/creatinine deaminase: EbC_27110, EbC_32850, codA (EbC_41790).
Uracil => UMP. UMP + Diphosphate <=> Uracil + 5-Phospho-alpha-D-ribose 1-diphosphate (R00966, EC 2.4.2.9). Catalysed by uracil phosphoribosyltransferase: upp (EbC_33530).
UMP => Uridine. UMP + H2O <=> Uridine + Orthophosphate (R00963, EC 3.1.3.5, 3.1.3.-). Catalysed by 5'-nucleotidase: nagD; 5'/3'-nucleotidase: surE; pyrimidine 5'-nucleotidase: yjjG (EbC_05750); 5'-nucleotidase / UDP-sugar diphosphatase: ushA.
Uridine => UMP. ATP + Uridine <=> ADP + UMP (R00964, EC 2.7.1.48). Catalysed by uridine kinase: udk (EbC_29480).
UMP => Uracil. UMP + H2O <=> Uracil + D-Ribose 5-phosphate (R12955, EC 3.2.2.10). Catalysed by pyrimidine/purine-5'-nucleotide nucleosidase: EbC_35630.
Uridine => UMP. GTP + Uridine <=> GDP + UMP (R00968, EC 2.7.1.48). Catalysed by uridine kinase: udk.
Uridine <=> Uracil. Uridine + Orthophosphate <=> Uracil + alpha-D-Ribose 1-phosphate (R01876, EC 2.4.2.2, 2.4.2.3). Catalysed by uridine phosphorylase: udp (EbC_02310); purine/pyrimidine-nucleoside phosphorylase: EbC_09540.
CMP => Cytidine. CMP + H2O <=> Cytidine + Orthophosphate (R00511, EC 3.1.3.5, 3.1.3.-). Catalysed by 5'-nucleotidase: nagD; 5'/3'-nucleotidase: surE; pyrimidine 5'-nucleotidase: yjjG; 5'-nucleotidase / UDP-sugar diphosphatase: ushA.
Cytidine => CMP. ATP + Cytidine <=> ADP + CMP (R00513, EC 2.7.1.48). Catalysed by uridine kinase: udk.
CMP <=> CDP. ATP + CMP <=> ADP + CDP (R00512, EC 2.7.4.25). Catalysed by CMP/dCMP kinase: cmk (EbC_15020).
Cytidine => CMP. GTP + Cytidine <=> GDP + CMP (R00517, EC 2.7.1.48). Catalysed by uridine kinase: udk.
Cytidine => Uridine. Cytidine + H2O <=> Uridine + Ammonia (R01878, EC 3.5.4.5). Catalysed by cytidine deaminase: cdd (EbC_29770).
Cytidine <=> Cytosine. Cytidine + Orthophosphate <=> Cytosine + alpha-D-Ribose 1-phosphate (R02296, EC 2.4.2.2). Catalysed by purine/pyrimidine-nucleoside phosphorylase: EbC_09540.
dUMP => dUDP. ATP + dUMP <=> ADP + dUDP (R02098, EC 2.7.4.9). Catalysed by dTMP kinase: tmk.
dUMP => Deoxyuridine. dUMP + H2O <=> Deoxyuridine + Orthophosphate (R02102, EC 3.1.3.5, 3.1.3.89, 3.1.3.-). Catalysed by 5'-nucleotidase: nagD; 5'/3'-nucleotidase: surE; 5'-deoxynucleotidase: EbC_30820; pyrimidine 5'-nucleotidase: yjjG; 5'-nucleotidase / UDP-sugar diphosphatase: ushA.
Deoxyuridine => dUMP. ATP + Deoxyuridine <=> ADP + dUMP (R02099, EC 2.7.1.21). Catalysed by thymidine kinase: tdk (EbC_24020).
dCMP => Deoxycytidine. dCMP + H2O <=> Deoxycytidine + Orthophosphate (R01664, EC 3.1.3.5, 3.1.3.89, 3.1.3.-). Catalysed by 5'-nucleotidase: nagD; 5'/3'-nucleotidase: surE; 5'-deoxynucleotidase: EbC_30820; pyrimidine 5'-nucleotidase: yjjG; 5'-nucleotidase / UDP-sugar diphosphatase: ushA.
dCMP <=> dCDP. ATP + dCMP <=> ADP + dCDP (R01665, EC 2.7.4.25). Catalysed by CMP/dCMP kinase: cmk.
Deoxycytidine => Deoxyuridine. Deoxycytidine + H2O <=> Deoxyuridine + Ammonia (R02485, EC 3.5.4.5). Catalysed by cytidine deaminase: cdd.
dCTP => dUTP. dCTP + H2O <=> dUTP + Ammonia (R02325, EC 3.5.4.13). Catalysed by dCTP deaminase: dcd (EbC_29470).
dTMP => Thymidine. dTMP + H2O <=> Thymidine + Orthophosphate (R01569, EC 3.1.3.5, 3.1.3.89, 3.1.3.-). Catalysed by 5'-nucleotidase: nagD; 5'/3'-nucleotidase: surE; 5'-deoxynucleotidase: EbC_30820; pyrimidine 5'-nucleotidase: yjjG; 5'-nucleotidase / UDP-sugar diphosphatase: ushA.
Thymidine => dTMP. ATP + Thymidine <=> ADP + dTMP (R01567, EC 2.7.1.21). Catalysed by thymidine kinase: tdk.
dTMP => Thymine. dTMP + H2O <=> Thymine + 2-Deoxy-D-ribose 1-phosphate (R12956, EC 3.2.2.10). Catalysed by pyrimidine/purine-5'-nucleotide nucleosidase: EbC_35630.
Thymidine <=> Thymine. Thymidine + Orthophosphate <=> Thymine + 2-Deoxy-D-ribose 1-phosphate (R01570, EC 2.4.2.2, 2.4.2.4). Catalysed by thymidine phosphorylase: EbC_06090; purine/pyrimidine-nucleoside phosphorylase: EbC_09540.
dTTP => dTMP. dTTP + H2O <=> dTMP + Diphosphate (R11323, EC 3.6.1.9, 3.6.1.-). Catalysed by nucleoside triphosphate diphosphatase: mazG (EbC_35460); nucleoside triphosphate pyrophosphatase: maf (EbC_40700).
Inosine <=> IMP. ATP + Inosine <=> ADP + IMP (R01131, EC 2.7.1.73). Catalysed by inosine kinase: gsk (EbC_10550).
Adenosine <=> Adenine. Adenosine + Orthophosphate <=> Adenine + alpha-D-Ribose 1-phosphate (R01561, EC 2.4.2.1). Catalysed by purine-nucleoside phosphorylase: deoD; purine-nucleoside/S-methyl-5'-thioadenosine phosphorylase / adenosine deaminase: EbC_05250, EbC_34590; purine/pyrimidine-nucleoside phosphorylase: EbC_09540.
Xanthine => Xanthosine 5'-phosphate. Xanthosine 5'-phosphate + Diphosphate <=> Xanthine + 5-Phospho-alpha-D-ribose 1-diphosphate (R02142, EC 2.4.2.22, 2.4.2.8). Catalysed by hypoxanthine phosphoribosyltransferase: hpt; xanthine phosphoribosyltransferase: gpt.
Xanthosine 5'-phosphate => Xanthosine. Xanthosine 5'-phosphate + H2O <=> Xanthosine + Orthophosphate (R02719, EC 3.1.3.5). Catalysed by 5'-nucleotidase: nagD; 5'/3'-nucleotidase: surE; 5'-nucleotidase / UDP-sugar diphosphatase: ushA.
Xanthosine <=> Xanthine. Xanthosine + Orthophosphate <=> Xanthine + alpha-D-Ribose 1-phosphate (R02297, EC 2.4.2.1). Catalysed by purine-nucleoside phosphorylase: deoD; purine/pyrimidine-nucleoside phosphorylase: EbC_09540.
ATP => AMP. ATP + H2O <=> AMP + Diphosphate (R00087, EC 3.6.1.9). Catalysed by nucleoside triphosphate diphosphatase: mazG.
ATP => dATP. ATP + Formate <=> dATP + CO2 + H2O (R11634, EC 1.1.98.6). Catalysed by ribonucleoside-triphosphate reductase (formate): nrdD (EbC_39860).
GTP => GMP. GTP + H2O <=> GMP + Diphosphate (R00426, EC 3.6.1.9). Catalysed by nucleoside triphosphate diphosphatase: mazG.
GTP => dGTP. GTP + Formate <=> dGTP + CO2 + H2O (R11633, EC 1.1.98.6). Catalysed by ribonucleoside-triphosphate reductase (formate): nrdD.
UTP => UMP. UTP + H2O <=> UMP + Diphosphate (R00662, EC 3.6.1.9, 3.6.1.-). Catalysed by nucleoside triphosphate diphosphatase: mazG; nucleoside triphosphate pyrophosphatase: maf; UTP pyrophosphatase: ygjP (EbC_05230).
UTP => dUTP. UTP + Formate <=> dUTP + CO2 + H2O (R11635, EC 1.1.98.6). Catalysed by ribonucleoside-triphosphate reductase (formate): nrdD.
CTP => CMP. CTP + H2O <=> CMP + Diphosphate (R00515, EC 3.6.1.9, 3.6.1.-). Catalysed by nucleoside triphosphate diphosphatase: mazG; nucleoside triphosphate pyrophosphatase: maf.
CTP => dCTP. CTP + Formate <=> dCTP + CO2 + H2O (R11636, EC 1.1.98.6). Catalysed by ribonucleoside-triphosphate reductase (formate): nrdD.
Guanosine <=> GMP. ATP + Guanosine <=> ADP + GMP (R01228, EC 2.7.1.73). Catalysed by inosine kinase: gsk.
XTP => Xanthosine 5'-phosphate. XTP + H2O <=> Xanthosine 5'-phosphate + Diphosphate (R02720, EC 3.6.1.66). Catalysed by XTP/dITP diphosphohydrolase: EbC_36740.
dIDP <=> dITP. ATP + dIDP <=> ADP + dITP (R03530, EC 2.7.4.6). Catalysed by nucleoside-diphosphate kinase: ndk.
dITP => 2'-Deoxyinosine 5'-phosphate. dITP + H2O <=> 2'-Deoxyinosine 5'-phosphate + Diphosphate (R03531, EC 3.6.1.66). Catalysed by XTP/dITP diphosphohydrolase: EbC_36740.
2'-Deoxyinosine 5'-phosphate => Deoxyinosine. 2'-Deoxyinosine 5'-phosphate + H2O <=> Deoxyinosine + Orthophosphate (R12958, EC 3.1.3.5, 3.1.3.89). Catalysed by 5'-nucleotidase: nagD; 5'/3'-nucleotidase: surE; 5'-deoxynucleotidase: EbC_30820; 5'-nucleotidase / UDP-sugar diphosphatase: ushA.
Deoxyinosine <=> Hypoxanthine. Deoxyinosine + Orthophosphate <=> Hypoxanthine + 2-Deoxy-D-ribose 1-phosphate (R02748, EC 2.4.2.1). Catalysed by purine-nucleoside phosphorylase: deoD.
XTP => XDP. XTP + H2O <=> XDP + Orthophosphate (R12589, EC 3.6.1.73). Catalysed by inosine/xanthosine triphosphatase: EbC_06540.
ITP => IDP. ITP + H2O <=> IDP + Orthophosphate (R00719, EC 3.6.1.73). Catalysed by inosine/xanthosine triphosphatase: EbC_06540.
IDP <=> ITP. ATP + IDP <=> ADP + ITP (R00722, EC 2.7.4.6). Catalysed by nucleoside-diphosphate kinase: ndk.
dAMP <=> dADP. ATP + dAMP <=> ADP + dADP (R01547, EC 2.7.4.3). Catalysed by adenylate kinase: adk.
dAMP => Deoxyadenosine. dAMP + H2O <=> Deoxyadenosine + Orthophosphate (R02088, EC 3.1.3.5, 3.1.3.89). Catalysed by 5'-nucleotidase: nagD; 5'/3'-nucleotidase: surE; 5'-deoxynucleotidase: EbC_30820; 5'-nucleotidase / UDP-sugar diphosphatase: ushA.
Deoxyadenosine => Deoxyinosine. Deoxyadenosine + H2O <=> Deoxyinosine + Ammonia (R02556, EC 3.5.4.4). Catalysed by adenosine deaminase: add.
Deoxyadenosine <=> Adenine. Deoxyadenosine + Orthophosphate <=> Adenine + 2-Deoxy-D-ribose 1-phosphate (R02557, EC 2.4.2.1). Catalysed by purine-nucleoside phosphorylase: deoD.

[Modules complete in this genome]
Adenine ribonucleotide biosynthesis, IMP => ADP,ATP (M00049)
Guanine ribonucleotide biosynthesis, IMP => GDP,GTP (M00050)
Pyrimidine ribonucleotide biosynthesis, UMP => UDP/UTP,CDP/CTP (M00052)
Deoxyribonucleotide biosynthesis, ADP/GDP/CDP/UDP => dATP/dGTP/dCTP/dUTP (M00053)
Pyrimidine deoxyribonucleotide biosynthesis, UDP => dTTP (M00938)
Guanine ribonucleotide degradation, GMP => Urate (M00959)
Adenine ribonucleotide degradation, AMP => Urate (M00958)
